# Biosynthesis of cofactors - Campylobacter peloridis
KEGG pathway cpel01240
Organism: Campylobacter peloridis (Prokaryotes > Bacteria > Campylobacterota > Campylobacter)
The steps and any description are KEGG's general ones. This genome's genes are matched to them by orthology.
Class: Pathway map

[Heme biosynthesis, plants and bacteria, glutamate => heme (module M00121, complete in this genome)]
(1) L-Glutamate => L-Glutamyl-tRNA(Glu). tRNA(Glu) + L-Glutamate + ATP <=> L-Glutamyl-tRNA(Glu) + Diphosphate + AMP (R05578, EC 6.1.1.17, 6.1.1.24). Catalysed by glutamyl-tRNA synthetase: gltX2 (CPEL_1402); nondiscriminating glutamyl-tRNA synthetase: gltX1 (CPEL_0786).
(2) L-Glutamyl-tRNA(Glu) => (S)-4-Amino-5-oxopentanoate. L-Glutamyl-tRNA(Glu) + NADPH + H+ <=> (S)-4-Amino-5-oxopentanoate + tRNA(Glu) + NADP+ (R04109, EC 1.2.1.70). Catalysed by glutamyl-tRNA reductase: hemA (CPEL_0842).
(3) (S)-4-Amino-5-oxopentanoate => 5-Aminolevulinate. 5-Aminolevulinate <=> (S)-4-Amino-5-oxopentanoate (R02272, EC 5.4.3.8). Catalysed by glutamate-1-semialdehyde 2,1-aminomutase: hemL (CPEL_0534).
(4) 5-Aminolevulinate => Porphobilinogen. 2 5-Aminolevulinate <=> Porphobilinogen + 2 H2O (R00036, EC 4.2.1.24). Catalysed by porphobilinogen synthase: hemB (CPEL_1237).
(5) Porphobilinogen => Hydroxymethylbilane. 4 Porphobilinogen + H2O <=> Hydroxymethylbilane + 4 Ammonia (R00084, EC 2.5.1.61). Catalysed by hydroxymethylbilane synthase: hemC (CPEL_0839).
(6) Hydroxymethylbilane => Uroporphyrinogen III. Hydroxymethylbilane <=> Uroporphyrinogen III + H2O (R03165, EC 4.2.1.75). Catalysed by uroporphyrinogen-III synthase: hemD (CPEL_1226).
(7) Uroporphyrinogen III => Coproporphyrinogen III. Uroporphyrinogen III <=> Coproporphyrinogen III + 4 CO2 (R03197, EC 4.1.1.37). Catalysed by uroporphyrinogen decarboxylase: hemE (CPEL_0483).
(8) Coproporphyrinogen III => Protoporphyrinogen IX. Coproporphyrinogen III + 2 S-Adenosyl-L-methionine <=> Protoporphyrinogen IX + 2 CO2 + 2 L-Methionine + 2 5'-Deoxyadenosine (R06895, EC 1.3.98.3). Catalysed by oxygen-independent coproporphyrinogen III oxidase: hemN2 (CPEL_1239).
(9) Protoporphyrinogen IX => Protoporphyrin. Protoporphyrinogen IX + 3 Acceptor <=> Protoporphyrin + 3 Reduced acceptor (R12605, EC 1.3.99.-). Catalysed by protoporphyrinogen IX oxidase: CPEL_1664.
(10) Protoporphyrin => Heme. Protoporphyrin + Fe2+ <=> Heme + 2 H+ (R00310, EC 4.98.1.1). Catalysed by protoporphyrin/coproporphyrin ferrochelatase: hemH (CPEL_1173).

[Pyrimidine ribonucleotide biosynthesis, UMP => UDP/UTP,CDP/CTP (module M00052, complete in this genome)]
(1) UMP <=> UDP. ATP + UMP <=> ADP + UDP (R00158, EC 2.7.4.22). Catalysed by uridylate kinase: pyrH (CPEL_0682).
(2) UDP <=> UTP. ATP + UDP <=> ADP + UTP (R00156, EC 2.7.4.6). Catalysed by nucleoside-diphosphate kinase: ndk (CPEL_1436).
(3) UTP => CTP. ATP + UTP + Ammonia <=> ADP + Orthophosphate + CTP (R00571, EC 6.3.4.2). Catalysed by CTP synthase: pyrG (CPEL_0011). Alternatively: ATP + UTP + L-Glutamine + H2O <=> ADP + Orthophosphate + CTP + L-Glutamate (R00573, EC 6.3.4.2). Catalysed by CTP synthase: pyrG.
(4) CTP <=> CDP. ATP + CDP <=> ADP + CTP (R00570, EC 2.7.4.6). Catalysed by nucleoside-diphosphate kinase: ndk.

[Coenzyme A biosynthesis, pantothenate => CoA (module M00120, complete in this genome)]
(1) Pantothenate => D-4'-Phosphopantothenate. ATP + Pantothenate <=> ADP + D-4'-Phosphopantothenate (R03018, EC 2.7.1.33). Catalysed by type III pantothenate kinase: coaX (CPEL_0583).
(2) D-4'-Phosphopantothenate => (R)-4'-Phosphopantothenoyl-L-cysteine. CTP + D-4'-Phosphopantothenate + L-Cysteine <=> CMP + Diphosphate + (R)-4'-Phosphopantothenoyl-L-cysteine (R04231, EC 6.3.2.5). Catalysed by phosphopantothenoylcysteine decarboxylase / phosphopantothenate---cysteine ligase: dfp (CPEL_1080).
(3) (R)-4'-Phosphopantothenoyl-L-cysteine => Pantetheine 4'-phosphate. (R)-4'-Phosphopantothenoyl-L-cysteine <=> Pantetheine 4'-phosphate + CO2 (R03269, EC 4.1.1.36). Catalysed by phosphopantothenoylcysteine decarboxylase / phosphopantothenate---cysteine ligase: dfp.
(4) Pantetheine 4'-phosphate => Dephospho-CoA. ATP + Pantetheine 4'-phosphate <=> Diphosphate + Dephospho-CoA (R03035, EC 2.7.7.3). Catalysed by pantetheine-phosphate adenylyltransferase: coaD (CPEL_0815).
(5) Dephospho-CoA => CoA. ATP + Dephospho-CoA <=> ADP + CoA (R00130, EC 2.7.1.24). Catalysed by dephospho-CoA kinase: coaE (CPEL_0054).

[Biotin biosynthesis, pimeloyl-ACP/CoA => biotin (module M00123, complete in this genome)]
(1) Pimeloyl-[acyl-carrier protein] => 8-Amino-7-oxononanoate. Pimeloyl-[acyl-carrier protein] + L-Alanine <=> 8-Amino-7-oxononanoate + Acyl-carrier protein + CO2 (R10124, EC 2.3.1.47). Catalysed by 8-amino-7-oxononanoate synthase: bioF (CPEL_1490).
(2) New starting compound: Pimeloyl-CoA => 8-Amino-7-oxononanoate. Pimeloyl-CoA + L-Alanine <=> 8-Amino-7-oxononanoate + CoA + CO2 (R03210, EC 2.3.1.47). Catalysed by 8-amino-7-oxononanoate synthase: bioF.
(3) 8-Amino-7-oxononanoate => 7,8-Diaminononanoate. S-Adenosyl-L-methionine + 8-Amino-7-oxononanoate <=> S-Adenosyl-4-methylthio-2-oxobutanoate + 7,8-Diaminononanoate (R03231, EC 2.6.1.62). Catalysed by adenosylmethionine---8-amino-7-oxononanoate aminotransferase: bioA (CPEL_1492).
(4) 7,8-Diaminononanoate => Dethiobiotin. ATP + 7,8-Diaminononanoate + CO2 <=> ADP + Orthophosphate + Dethiobiotin (R03182, EC 6.3.3.3). Catalysed by dethiobiotin synthetase: bioD (CPEL_1493).
(5) Dethiobiotin => Biotin. Dethiobiotin + Sulfur donor + 2 S-Adenosyl-L-methionine + 2 e- + 2 H+ <=> Biotin + 2 L-Methionine + 2 5'-Deoxyadenosine (R01078, EC 2.8.1.6). Catalysed by biotin synthase: bioB (CPEL_0164).

[Molybdenum cofactor biosynthesis, GTP => molybdenum cofactor (module M00880, complete in this genome)]
(1) GTP => (8S)-3',8-Cyclo-7,8-dihydroguanosine 5'-triphosphate. GTP + S-Adenosyl-L-methionine + Reduced acceptor <=> (8S)-3',8-Cyclo-7,8-dihydroguanosine 5'-triphosphate + 5'-Deoxyadenosine + L-Methionine + Acceptor (R09394, EC 4.1.99.22). Catalysed by GTP 3',8-cyclase: moaA (CPEL_1529).
(2) (8S)-3',8-Cyclo-7,8-dihydroguanosine 5'-triphosphate => Precursor Z. (8S)-3',8-Cyclo-7,8-dihydroguanosine 5'-triphosphate + H2O <=> Precursor Z + Diphosphate (R11372, EC 4.6.1.17). Catalysed by cyclic pyranopterin monophosphate synthase: moaC (CPEL_0150).
(3) Precursor Z => Molybdopterin. Precursor Z + 2 Thiocarboxy-[sulfur-carrier protein] <=> Molybdopterin + 2 Sulfur-carrier protein (R09395, EC 2.8.1.12). Catalysed by molybdopterin synthase catalytic subunit: moaE (CPEL_0357).
(4) Molybdopterin => Adenylated molybdopterin. ATP + Molybdopterin <=> Diphosphate + Adenylated molybdopterin (R09726, EC 2.7.7.75). Catalysed by molybdopterin adenylyltransferase: mogA (CPEL_0769).
(5) Adenylated molybdopterin => Molybdoenzyme molybdenum cofactor. Adenylated molybdopterin + Molybdate <=> Molybdoenzyme molybdenum cofactor + AMP + H2O (R09735, EC 2.10.1.1). Catalysed by molybdopterin molybdotransferase: moeA2 (CPEL_0356), moeA1 (CPEL_0808).

[Menaquinone biosynthesis, modified futalosine pathway (module M00931, complete in this genome)]
(1) Chorismate => 3-[(1-Carboxyvinyl)oxy]benzoate. Chorismate <=> 3-[(1-Carboxyvinyl)oxy]benzoate + H2O (R10666, EC 4.2.1.151). Catalysed by chorismate dehydratase: mqnA2 (CPEL_1400).
(2) 3-[(1-Carboxyvinyl)oxy]benzoate => 6-Amino-6-deoxyfutalosine. S-Adenosyl-L-methionine + 3-[(1-Carboxyvinyl)oxy]benzoate + H2O <=> 6-Amino-6-deoxyfutalosine + L-Methionine + HCO3- (R10667, EC 2.5.1.120). Catalysed by aminodeoxyfutalosine synthase: CPEL_0436.
(3) 6-Amino-6-deoxyfutalosine => Dehypoxanthine futalosine. 6-Amino-6-deoxyfutalosine + H2O <=> Dehypoxanthine futalosine + Adenine (R10668, EC 3.2.2.30). Catalysed by adenosylhomocysteine/aminodeoxyfutalosine nucleosidase: pfs (CPEL_0207).
(4) Dehypoxanthine futalosine => Cyclic dehypoxanthine futalosine. Dehypoxanthine futalosine + S-Adenosyl-L-methionine <=> Cyclic dehypoxanthine futalosine + 5'-Deoxyadenosine + L-Methionine (R08588, EC 1.21.98.1). Catalysed by cyclic dehypoxanthinyl futalosine synthase: mqnC (CPEL_0754).
(5) Cyclic dehypoxanthine futalosine => 1,4-Dihydroxy-6-naphthoate. Cyclic dehypoxanthine futalosine <=> 1,4-Dihydroxy-6-naphthoate + Glycerone (R08589, EC 4.1.99.29). Catalysed by 5,8-dihydroxy-2-naphthoate synthase: mqnD (CPEL_0158).

[Adenine ribonucleotide biosynthesis, IMP => ADP,ATP (module M00049, complete in this genome)]
(1) IMP => N6-(1,2-Dicarboxyethyl)-AMP. GTP + IMP + L-Aspartate <=> GDP + Orthophosphate + N6-(1,2-Dicarboxyethyl)-AMP (R01135, EC 6.3.4.4). Catalysed by adenylosuccinate synthase: purA (CPEL_0371).
(2) N6-(1,2-Dicarboxyethyl)-AMP => AMP. N6-(1,2-Dicarboxyethyl)-AMP <=> Fumarate + AMP (R01083, EC 4.3.2.2). Catalysed by adenylosuccinate lyase: purB (CPEL_0023).
(3) AMP => ADP. ATP + AMP <=> 2 ADP (R00127, EC 2.7.4.3). Catalysed by adenylate kinase: adk (CPEL_0715).
(4) ADP => ATP. ATP + NDP <=> ADP + Nucleoside triphosphate (R00331, EC 2.7.4.6). Catalysed by nucleoside-diphosphate kinase: ndk.

[Riboflavin biosynthesis, plants and bacteria, GTP => riboflavin/FMN/FAD (module M00125, partly present)]
(1) GTP => 2,5-Diamino-6-(5-phospho-D-ribosylamino)pyrimidin-4(3H)-one. GTP + 4 H2O <=> Formate + 2,5-Diamino-6-(5-phospho-D-ribosylamino)pyrimidin-4(3H)-one + 2 Orthophosphate (R00425, EC 3.5.4.25). Catalysed by GTP cyclohydrolase II: ribA (CPEL_1236); 3,4-dihydroxy 2-butanone 4-phosphate synthase / GTP cyclohydrolase II: ribAB (CPEL_0558).
(2) 2,5-Diamino-6-(5-phospho-D-ribosylamino)pyrimidin-4(3H)-one => 5-Amino-6-(5'-phosphoribosylamino)uracil. 2,5-Diamino-6-(5-phospho-D-ribosylamino)pyrimidin-4(3H)-one + H2O <=> 5-Amino-6-(5'-phosphoribosylamino)uracil + Ammonia (R03459, EC 3.5.4.26). Catalysed by diaminohydroxyphosphoribosylaminopyrimidine deaminase / 5-amino-6-(5-phosphoribosylamino)uracil reductase: ribD (CPEL_0229).
(3) 5-Amino-6-(5'-phosphoribosylamino)uracil => 5-Amino-6-(5'-phospho-D-ribitylamino)uracil. 5-Amino-6-(5'-phospho-D-ribitylamino)uracil + NADP+ <=> 5-Amino-6-(5'-phosphoribosylamino)uracil + NADPH + H+ (R03458, EC 1.1.1.193). Catalysed by diaminohydroxyphosphoribosylaminopyrimidine deaminase / 5-amino-6-(5-phosphoribosylamino)uracil reductase: ribD.
(4) 5-Amino-6-(5'-phospho-D-ribitylamino)uracil => 5-Amino-6-(1-D-ribitylamino)uracil. Reaction R07280. No gene is listed for this step.
(5) New starting compound: D-Ribulose 5-phosphate => L-3,4-Dihydroxybutan-2-one 4-phosphate. D-Ribulose 5-phosphate <=> L-3,4-Dihydroxybutan-2-one 4-phosphate + Formate (R07281, EC 4.1.99.12). Catalysed by 3,4-dihydroxy 2-butanone 4-phosphate synthase / GTP cyclohydrolase II: ribAB.
(6) 5-Amino-6-(1-D-ribitylamino)uracil + L-3,4-Dihydroxybutan-2-one 4-phosphate => 6,7-Dimethyl-8-(D-ribityl)lumazine. 5-Amino-6-(1-D-ribitylamino)uracil + L-3,4-Dihydroxybutan-2-one 4-phosphate <=> 6,7-Dimethyl-8-(D-ribityl)lumazine + 2 H2O + Orthophosphate (R04457, EC 2.5.1.78). Catalysed by 6,7-dimethyl-8-ribityllumazine synthase: ribH (CPEL_0494).
(7) 6,7-Dimethyl-8-(D-ribityl)lumazine => Riboflavin. 2 6,7-Dimethyl-8-(D-ribityl)lumazine <=> Riboflavin + 5-Amino-6-(1-D-ribitylamino)uracil (R00066, EC 2.5.1.9). Catalysed by riboflavin synthase: ribE (CPEL_1204).
(8) Riboflavin => FMN. ATP + Riboflavin <=> ADP + FMN (R00549, EC 2.7.1.26). Catalysed by riboflavin kinase / FMN adenylyltransferase: ribF (CPEL_0743).
(9) FMN => FAD. ATP + FMN <=> Diphosphate + FAD (R00161, EC 2.7.7.2). Catalysed by riboflavin kinase / FMN adenylyltransferase: ribF.

[Pimeloyl-ACP biosynthesis, BioC-BioH pathway, malonyl-ACP => pimeloyl-ACP (module M00572, partly present)]
(1) Malonyl-[acyl-carrier protein] => Malonyl-[acp] methyl ester. S-Adenosyl-L-methionine + Malonyl-[acyl-carrier protein] <=> S-Adenosyl-L-homocysteine + Malonyl-[acp] methyl ester (R09543, EC 2.1.1.197). Catalysed by malonyl-CoA O-methyltransferase: bioC (CPEL_1488).
(2) Malonyl-[acp] methyl ester => 3-Ketoglutaryl-[acp] methyl ester. Malonyl-[acp] methyl ester + Malonyl-[acyl-carrier protein] <=> 3-Ketoglutaryl-[acp] methyl ester + CO2 + Acyl-carrier protein (R10115, EC 2.3.1.179). Catalysed by 3-oxoacyl-[acyl-carrier-protein] synthase II: fabF (CPEL_0298).
(3) 3-Ketoglutaryl-[acp] methyl ester => 3-Hydroxyglutaryl-[acp] methyl ester. 3-Ketoglutaryl-[acp] methyl ester + NADPH + H+ <=> 3-Hydroxyglutaryl-[acp] methyl ester + NADP+ (R10116, EC 1.1.1.100). Catalysed by 3-oxoacyl-[acyl-carrier protein] reductase: fabG (CPEL_0281).
(4) 3-Hydroxyglutaryl-[acp] methyl ester => Enoylglutaryl-[acp] methyl ester. 3-Hydroxyglutaryl-[acp] methyl ester <=> Enoylglutaryl-[acp] methyl ester + H2O (R10117, EC 4.2.1.59). Catalysed by 3-hydroxyacyl-[acyl-carrier-protein] dehydratase: fabZ (CPEL_1503).
(5) Enoylglutaryl-[acp] methyl ester => Glutaryl-[acp] methyl ester. Reaction R10118. No gene is listed for this step.
(6) Glutaryl-[acp] methyl ester => 3-Ketopimeloyl-[acp] methyl ester. Glutaryl-[acp] methyl ester + Malonyl-[acyl-carrier protein] <=> 3-Ketopimeloyl-[acp] methyl ester + CO2 + Acyl-carrier protein (R10119, EC 2.3.1.179). Catalysed by 3-oxoacyl-[acyl-carrier-protein] synthase II: fabF.
(7) 3-Ketopimeloyl-[acp] methyl ester => 3-Hydroxypimeloyl-[acp] methyl ester. 3-Ketopimeloyl-[acp] methyl ester + NADPH + H+ <=> 3-Hydroxypimeloyl-[acp] methyl ester + NADP+ (R10120, EC 1.1.1.100). Catalysed by 3-oxoacyl-[acyl-carrier protein] reductase: fabG.
(8) 3-Hydroxypimeloyl-[acp] methyl ester => Enoylpimeloyl-[acp] methyl ester. 3-Hydroxypimeloyl-[acp] methyl ester <=> Enoylpimeloyl-[acp] methyl ester + H2O (R10121, EC 4.2.1.59). Catalysed by 3-hydroxyacyl-[acyl-carrier-protein] dehydratase: fabZ.
(9) Enoylpimeloyl-[acp] methyl ester => Pimeloyl-[acyl-carrier protein] methyl ester. Reaction R10122. No gene is listed for this step.
(10) Pimeloyl-[acyl-carrier protein] methyl ester => Pimeloyl-[acyl-carrier protein]. Pimeloyl-[acyl-carrier protein] methyl ester + H2O <=> Pimeloyl-[acyl-carrier protein] + Methanol (R09725, EC 3.1.1.85). Catalysed by pimeloyl-[acyl-carrier protein] methyl ester esterase: CPEL_1489.

[Thiamine biosynthesis, prokaryotes, AIR (+ DXP/tyrosine) => TMP/TPP (module M00127, partly present)]
(1) Sulfur-carrier protein => Adenylyl-[sulfur-carrier protein]. Sulfur-carrier protein + ATP <=> Adenylyl-[sulfur-carrier protein] + Diphosphate (R07459, EC 2.7.7.73). Catalysed by sulfur carrier protein ThiS adenylyltransferase: thiF (CPEL_1257).
(2) Adenylyl-[sulfur-carrier protein] => Thiocarboxy-[sulfur-carrier protein]. Reaction R07461. No gene is listed for this step.
(3) New starting compound: L-Tyrosine => Iminoglycine. L-Tyrosine + S-Adenosyl-L-methionine + Reduced acceptor <=> Iminoglycine + 4-Cresol + 5'-Deoxyadenosine + L-Methionine + Acceptor (R10246, EC 4.1.99.19). Catalysed by 2-iminoacetate synthase: thiH (CPEL_1255).
(4) 1-Deoxy-D-xylulose 5-phosphate + Iminoglycine + Thiocarboxy-[sulfur-carrier protein] => 2-[(2R,5Z)-2-Carboxy-4-methylthiazol-5(2H)-ylidene]ethyl phosphate. 1-Deoxy-D-xylulose 5-phosphate + Iminoglycine + Thiocarboxy-[sulfur-carrier protein] <=> 2-[(2R,5Z)-2-Carboxy-4-methylthiazol-5(2H)-ylidene]ethyl phosphate + Sulfur-carrier protein + 2 H2O (R10247, EC 2.8.1.10). Catalysed by thiazole synthase: thiG (CPEL_1256).
(5) 2-[(2R,5Z)-2-Carboxy-4-methylthiazol-5(2H)-ylidene]ethyl phosphate => 2-(2-Carboxy-4-methylthiazol-5-yl)ethyl phosphate. Reaction R09977. No gene is listed for this step.
(6) New starting compound: Aminoimidazole ribotide => 4-Amino-2-methyl-5-(phosphooxymethyl)pyrimidine. Aminoimidazole ribotide + S-Adenosyl-L-methionine <=> 4-Amino-2-methyl-5-(phosphooxymethyl)pyrimidine + 5'-Deoxyadenosine + L-Methionine + Formate + CO (R03472, EC 4.1.99.17). Catalysed by phosphomethylpyrimidine synthase: thiC (CPEL_1129).
(7) 4-Amino-2-methyl-5-(phosphooxymethyl)pyrimidine => 4-Amino-5-hydroxymethyl-2-methylpyrimidine diphosphate. ATP + 4-Amino-2-methyl-5-(phosphooxymethyl)pyrimidine <=> ADP + 4-Amino-5-hydroxymethyl-2-methylpyrimidine diphosphate (R04509, EC 2.7.4.7). Catalysed by hydroxymethylpyrimidine/phosphomethylpyrimidine kinase: thiD (CPEL_1229).
(8) 4-Amino-5-hydroxymethyl-2-methylpyrimidine diphosphate + 2-(2-Carboxy-4-methylthiazol-5-yl)ethyl phosphate => Thiamin monophosphate. 4-Amino-5-hydroxymethyl-2-methylpyrimidine diphosphate + 2-(2-Carboxy-4-methylthiazol-5-yl)ethyl phosphate <=> Thiamin monophosphate + Diphosphate + CO2 (R10712, EC 2.5.1.3). Catalysed by thiamine-phosphate pyrophosphorylase: thiE (CPEL_1227), CPEL_1254.
(9) Thiamin monophosphate => Thiamin diphosphate. ATP + Thiamin monophosphate <=> ADP + Thiamin diphosphate (R00617, EC 2.7.4.16). Catalysed by thiamine-monophosphate kinase: thiL (CPEL_0415).

[De novo pyrimidine biosynthesis, glutamine (+ PRPP) => UMP (module M00051, partly present)]
(1) L-Glutamine => Carbamoyl phosphate. 2 ATP + L-Glutamine + HCO3- + H2O <=> 2 ADP + Orthophosphate + L-Glutamate + Carbamoyl phosphate (R00575, EC 6.3.5.5). Catalysed by carbamoyl-phosphate synthase large subunit: carB (CPEL_1498); carbamoyl-phosphate synthase small subunit: carA (CPEL_0375).
(2) Carbamoyl phosphate => N-Carbamoyl-L-aspartate. Carbamoyl phosphate + L-Aspartate <=> Orthophosphate + N-Carbamoyl-L-aspartate (R01397, EC 2.1.3.2). Catalysed by aspartate carbamoyltransferase catalytic subunit: pyrB (CPEL_1157).
(3) N-Carbamoyl-L-aspartate => (S)-Dihydroorotate. (S)-Dihydroorotate + H2O <=> N-Carbamoyl-L-aspartate (R01993, EC 3.5.2.3). Catalysed by dihydroorotase: pyrC (CPEL_0044), pyrC2 (CPEL_1320).
(4) (S)-Dihydroorotate => Orotate. (S)-Dihydroorotate + Quinone <=> Orotate + Hydroquinone (R01868, EC 1.3.5.2). Catalysed by dihydroorotate dehydrogenase: pyrD (CPEL_0695).
(5) Orotate + 5-Phospho-alpha-D-ribose 1-diphosphate => Orotidine 5'-phosphate. Orotidine 5'-phosphate + Diphosphate <=> Orotate + 5-Phospho-alpha-D-ribose 1-diphosphate (R01870, EC 2.4.2.10). Catalysed by orotate phosphoribosyltransferase: pyrE (CPEL_1606).
(6) Orotidine 5'-phosphate => UMP. Orotidine 5'-phosphate <=> UMP + CO2 (R00965, EC 4.1.1.23). Catalysed by orotidine-5'-phosphate decarboxylase: pyrF (CPEL_0496).

[Pyridoxal phosphate biosynthesis, erythrose-4P => pyridoxal-P (module M00124, partly present)]
(1) D-Erythrose 4-phosphate <=> 4-Phospho-D-erythronate. Reaction R01825. No gene is listed for this step.
(2) 4-Phospho-D-erythronate <=> 2-Oxo-3-hydroxy-4-phosphobutanoate. Reaction R04210. No gene is listed for this step.
(3) 2-Oxo-3-hydroxy-4-phosphobutanoate <=> O-Phospho-4-hydroxy-L-threonine. O-Phospho-4-hydroxy-L-threonine + 2-Oxoglutarate <=> 2-Oxo-3-hydroxy-4-phosphobutanoate + L-Glutamate (R05085, EC 2.6.1.52). Catalysed by phosphoserine aminotransferase: serC (CPEL_1453).
(4) O-Phospho-4-hydroxy-L-threonine => 2-Amino-3-oxo-4-phosphonooxybutyrate. O-Phospho-4-hydroxy-L-threonine + NAD+ <=> 2-Amino-3-oxo-4-phosphonooxybutyrate + NADH + H+ (R05681, EC 1.1.1.262). Catalysed by 4-hydroxythreonine-4-phosphate dehydrogenase: pdxA (CPEL_1030).
(5) 2-Amino-3-oxo-4-phosphonooxybutyrate => 3-Amino-2-oxopropyl phosphate. 2-Amino-3-oxo-4-phosphonooxybutyrate <=> 3-Amino-2-oxopropyl phosphate + CO2 (R07406, EC 1.1.1.262). Catalysed by 4-hydroxythreonine-4-phosphate dehydrogenase: pdxA.
(6) 3-Amino-2-oxopropyl phosphate => Pyridoxine phosphate. 3-Amino-2-oxopropyl phosphate + 1-Deoxy-D-xylulose 5-phosphate <=> Pyridoxine phosphate + Orthophosphate + 2 H2O (R05838, EC 2.6.99.2). Catalysed by pyridoxine 5-phosphate synthase: pdxJ (CPEL_1031).
(7) Pyridoxine phosphate => Pyridoxal phosphate. Reaction R00278. No gene is listed for this step.

[C1-unit interconversion, prokaryotes (module M00140, partly present)]
(1) Tetrahydrofolate => 5,10-Methylenetetrahydrofolate. 5,10-Methylenetetrahydrofolate + Glycine + H2O <=> Tetrahydrofolate + L-Serine (R00945, EC 2.1.2.1). Catalysed by glycine hydroxymethyltransferase: glyA (CPEL_0591).
(2) 5,10-Methylenetetrahydrofolate <=> 5,10-Methenyltetrahydrofolate. 5,10-Methylenetetrahydrofolate + NADP+ <=> 5,10-Methenyltetrahydrofolate + NADPH (R01220, EC 1.5.1.5). Catalysed by methylenetetrahydrofolate dehydrogenase (NADP+) / methenyltetrahydrofolate cyclohydrolase: folD (CPEL_0536).
(3) 5,10-Methenyltetrahydrofolate <=> 10-Formyltetrahydrofolate. 5,10-Methenyltetrahydrofolate + H2O <=> 10-Formyltetrahydrofolate + H+ (R01655, EC 3.5.4.9). Catalysed by methylenetetrahydrofolate dehydrogenase (NADP+) / methenyltetrahydrofolate cyclohydrolase: folD.
(4) 10-Formyltetrahydrofolate => Tetrahydrofolate. Reaction R00943. No gene is listed for this step.

[Further reactions]
  Demethylmenaquinol => Menaquinol. Demethylmenaquinol + S-Adenosyl-L-methionine <=> Menaquinol + S-Adenosyl-L-homocysteine (R09736, EC 2.1.1.163). Catalysed by demethylmenaquinone methyltransferase / 2-methoxy-6-polyprenyl-1,4-benzoquinol methylase: ubiE (CPEL_1455).
  4-Hydroxybenzoate + all-trans-Polyprenyl diphosphate => 4-Hydroxy-3-polyprenylbenzoate. all-trans-Polyprenyl diphosphate + 4-Hydroxybenzoate <=> 4-Hydroxy-3-polyprenylbenzoate + Diphosphate (R05000, EC 2.5.1.39). Catalysed by 4-hydroxybenzoate polyprenyltransferase: ubiA (CPEL_1532).
  4-Hydroxy-3-polyprenylbenzoate => 2-Polyprenylphenol. 2-Polyprenylphenol + CO2 <=> 4-Hydroxy-3-polyprenylbenzoate (R04985, EC 4.1.1.98). Catalysed by 4-hydroxy-3-polyprenylbenzoate decarboxylase: menA (CPEL_0838); flavin prenyltransferase: ubiX (CPEL_0814).
  2-Methoxy-6-all-trans-polyprenyl-1,4-benzoquinol => 5-Methoxy-2-methyl-3-(all-trans-polyprenyl)benzene-1,4-diol. S-Adenosyl-L-methionine + 2-Methoxy-6-all-trans-polyprenyl-1,4-benzoquinol <=> S-Adenosyl-L-homocysteine + 5-Methoxy-2-methyl-3-(all-trans-polyprenyl)benzene-1,4-diol (R09737, EC 2.1.1.201). Catalysed by demethylmenaquinone methyltransferase / 2-methoxy-6-polyprenyl-1,4-benzoquinol methylase: ubiE.
  Coproporphyrin III => Fe-coproporphyrin III. Fe-coproporphyrin III + 2 H+ <=> Coproporphyrin III + Fe2+ (R11329, EC 4.99.1.9). Catalysed by protoporphyrin/coproporphyrin ferrochelatase: hemH.
  Nicotinate D-ribonucleotide => Deamino-NAD+. ATP + Nicotinate D-ribonucleotide <=> Diphosphate + Deamino-NAD+ (R03005, EC 2.7.7.18). Catalysed by nicotinate-nucleotide adenylyltransferase: nadD (CPEL_0428).
  Deamino-NAD+ => NAD+. ATP + Deamino-NAD+ + Ammonia <=> AMP + Diphosphate + NAD+ (R00189, EC 6.3.1.5). Catalysed by NAD+ synthase: nadE (CPEL_1000).
  7,8-Dihydroneopterin => 6-(Hydroxymethyl)-7,8-dihydropterin. 7,8-Dihydroneopterin <=> Glycolaldehyde + 6-(Hydroxymethyl)-7,8-dihydropterin (R03504, EC 4.1.2.25). Catalysed by 7,8-dihydroneopterin aldolase/epimerase/oxygenase: folB (CPEL_0181).
  6-(Hydroxymethyl)-7,8-dihydropterin => Dihydropteroate. 6-(Hydroxymethyl)-7,8-dihydropterin + 4-Aminobenzoate <=> Dihydropteroate + H2O (R03066, EC 2.5.1.15). Catalysed by dihydropteroate synthase: folP (CPEL_0740).
  6-Hydroxymethyl-7,8-dihydropterin diphosphate => Dihydropteroate. 6-Hydroxymethyl-7,8-dihydropterin diphosphate + 4-Aminobenzoate <=> Diphosphate + Dihydropteroate (R03067, EC 2.5.1.15). Catalysed by dihydropteroate synthase: folP.
  Dihydropteroate => Dihydrofolate. ATP + Dihydropteroate + L-Glutamate <=> ADP + Orthophosphate + Dihydrofolate (R02237, EC 6.3.2.12, 6.3.2.17). Catalysed by dihydrofolate synthase / folylpolyglutamate synthase: folC (CPEL_1146).
  D-Glucose 1-phosphate => UDP-glucose. UTP + D-Glucose 1-phosphate <=> Diphosphate + UDP-glucose (R00289, EC 2.7.7.9). Catalysed by UTP--glucose-1-phosphate uridylyltransferase: galU (CPEL_0256).
  6-Amino-6-deoxyfutalosine => Futalosine. 6-Amino-6-deoxyfutalosine + H2O <=> Futalosine + Ammonia (R10695, EC 3.5.4.40). Catalysed by aminodeoxyfutalosine deaminase: CPEL_0232.
  L-Valine <=> 3-Methyl-2-oxobutanoic acid. L-Valine + 2-Oxoglutarate <=> 3-Methyl-2-oxobutanoic acid + L-Glutamate (R01214, EC 2.6.1.42). Catalysed by branched-chain amino acid aminotransferase: ilvE (CPEL_1507).
  8-Amino-7-(carboxyamino)nonanoate => Dethiobiotin. 8-Amino-7-(carboxyamino)nonanoate + ATP <=> Dethiobiotin + ADP + Orthophosphate (R12934, EC 6.3.3.3). Catalysed by dethiobiotin synthetase: bioD.
  Chorismate => 4-Amino-4-deoxychorismate. Chorismate + L-Glutamine <=> 4-Amino-4-deoxychorismate + L-Glutamate (R01716, EC 2.6.1.85). Catalysed by para-aminobenzoate synthetase component II: pabA (CPEL_1087); para-aminobenzoate synthetase / 4-amino-4-deoxychorismate lyase: pabB (CPEL_1085).
  4-Amino-4-deoxychorismate => 4-Aminobenzoate. 4-Amino-4-deoxychorismate <=> 4-Aminobenzoate + Pyruvate (R05553, EC 4.1.3.38). Catalysed by para-aminobenzoate synthetase / 4-amino-4-deoxychorismate lyase: pabB.
  GTP => 7,8-Dihydroneopterin 3'-triphosphate. GTP + H2O <=> 7,8-Dihydroneopterin 3'-triphosphate + Formate (R00424, EC 3.5.4.16). Catalysed by GTP cyclohydrolase IA: folE (CPEL_1580); GTP cyclohydrolase I: CPEL_1104.
  7,8-Dihydroneopterin 3'-triphosphate => 6-Pyruvoyltetrahydropterin. 7,8-Dihydroneopterin 3'-triphosphate <=> 6-Pyruvoyltetrahydropterin + Triphosphate (R04286, EC 4.2.3.12). Catalysed by 6-pyruvoyltetrahydropterin/6-carboxytetrahydropterin synthase: queD (CPEL_1527).
  4-Methyl-5-(2-phosphooxyethyl)thiazole + 4-Amino-5-hydroxymethyl-2-methylpyrimidine diphosphate => Thiamin monophosphate. 4-Amino-5-hydroxymethyl-2-methylpyrimidine diphosphate + 4-Methyl-5-(2-phosphooxyethyl)thiazole <=> Diphosphate + Thiamin monophosphate (R03223, EC 2.5.1.3). Catalysed by thiamine-phosphate pyrophosphorylase: thiE, CPEL_1254.
  NAD+ => NADP+. ATP + NAD+ <=> ADP + NADP+ (R00104, EC 2.7.1.23). Catalysed by NAD+ kinase: ppnK (CPEL_0717).
  Tetrahydrofolate <=> THF-L-glutamate. ATP + Tetrahydrofolate + L-Glutamate <=> ADP + Orthophosphate + THF-L-glutamate (R00942, EC 6.3.2.17). Catalysed by dihydrofolate synthase / folylpolyglutamate synthase: folC.
  4-Amino-5-hydroxymethyl-2-methylpyrimidine => 4-Amino-2-methyl-5-(phosphooxymethyl)pyrimidine. ATP + 4-Amino-5-hydroxymethyl-2-methylpyrimidine <=> ADP + 4-Amino-2-methyl-5-(phosphooxymethyl)pyrimidine (R03471, EC 2.7.1.49). Catalysed by hydroxymethylpyrimidine/phosphomethylpyrimidine kinase: thiD.
  5-(2-Hydroxyethyl)-4-methylthiazole => 4-Methyl-5-(2-phosphooxyethyl)thiazole. ATP + 5-(2-Hydroxyethyl)-4-methylthiazole <=> ADP + 4-Methyl-5-(2-phosphooxyethyl)thiazole (R04448, EC 2.7.1.50). Catalysed by hydroxyethylthiazole kinase: thiM (CPEL_1228).
  L-Methionine => S-Adenosyl-L-methionine. Orthophosphate + Diphosphate + S-Adenosyl-L-methionine <=> ATP + L-Methionine + H2O (R00177, EC 2.5.1.6). Catalysed by S-adenosylmethionine synthetase: metK (CPEL_1155).
  Nicotinamide => Nicotinate. Nicotinamide + H2O <=> Nicotinate + Ammonia (R01268, EC 3.5.1.19). Catalysed by nicotinamidase/pyrazinamidase: pncA (CPEL_0209).
  Nicotinate => Nicotinate D-ribonucleotide. Nicotinate D-ribonucleotide + Diphosphate + ADP + Orthophosphate <=> Nicotinate + 5-Phospho-alpha-D-ribose 1-diphosphate + ATP + H2O + H+ (R01724, EC 6.3.4.21). Catalysed by nicotinate phosphoribosyltransferase: pncB (CPEL_1294).
  L-Cysteine => [Enzyme]-S-sulfanylcysteine. [Enzyme]-cysteine + L-Cysteine <=> [Enzyme]-S-sulfanylcysteine + L-Alanine (R07460, EC 2.8.1.7). Catalysed by cysteine desulfurase: iscS (CPEL_1585).
  THF-polyglutamate <=> THF-polyglutamate. ATP + THF-polyglutamate(n) + L-Glutamate <=> ADP + Orthophosphate + THF-polyglutamate(n+1) (R04241, EC 6.3.2.17). Catalysed by dihydrofolate synthase / folylpolyglutamate synthase: folC.

[Other genes on the map]
  folK (CPEL_0235): 2-amino-4-hydroxy-6-hydroxymethyldihydropteridine pyrophosphokinase [K00950; EC 2.7.6.3]

[Modules complete in this genome]
  Adenine ribonucleotide biosynthesis, IMP => ADP,ATP (M00049)
  Pyrimidine ribonucleotide biosynthesis, UMP => UDP/UTP,CDP/CTP (M00052)
  Coenzyme A biosynthesis, pantothenate => CoA (M00120)
  Heme biosynthesis, plants and bacteria, glutamate => heme (M00121)
  Biotin biosynthesis, pimeloyl-ACP/CoA => biotin (M00123)
  Molybdenum cofactor biosynthesis, GTP => molybdenum cofactor (M00880)
  Menaquinone biosynthesis, modified futalosine pathway (M00931)
